One subsystem of AGORA2 Streptococcus pneumoniae GA54354, a genome-scale metabolic model of Streptococcus pneumoniae GA54354, version 2.01: 3 reactions and 4 genes.

- NAD+ + Prephenate => 3-(4-hydroxyphenyl)pyruvate + CO2 + NADH in the cytosol. prephenate dehydrogenase (EC 1.3.1.12), encoded by 1105115.3.1342_15.peg. MetaNetX MNXR4402.
- 2-Oxoglutarate + L-tyrosine <=> 3-(4-hydroxyphenyl)pyruvate + L-glutamate in the cytosol. Tyrosine Transaminase (EC 2.6.1.1, 2.6.1.5, 2.6.1.57, 2.6.1.9), encoded by 1105115.3.1492_21.peg or 1105115.3.36_18.peg. KEGG R00734; MetaNetX MNXR105000.
- NADP+ + Prephenate => 3-(4-hydroxyphenyl)pyruvate + CO2 + NADPH in the cytosol. PrephenateNADP+ oxidoreductase(decarboxylating) (EC 1.3.1.13), encoded by CN62_RS09505. MetaNetX MNXR4403.

Subsystem: Tyrosine metabolism